One subsystem of AGORA2 Streptococcus mitis SK564, a genome-scale metabolic model of Streptococcus mitis SK564, version 2.01: 25 reactions and 32 genes.

1. Methyltransferase, EC 2.1.1.-
   5 Methyltetrahydropteroyltri L glutamate + S-Adenosyl-L-homocysteine + H+ <-> S-Adenosyl-L-methionine + Tetrahydropteroyltri L glutamate  (cytosol)
   Genes: SMSK564_RS12225
   MetaNetX MNXR29256

2. S-adenosyl-L-methionine:S-adenosyl-L-methionine 3-amino-3-carboxypropyltransferase
   3 S-Adenosyl-L-methionine <-> 3 5-Methylthioadenosine + 4 H+ + Nicotianamine  (cytosol)
   Genes: SMSK564_RS10830

3. Adenosylhomocysteinase, EC 3.3.1.1
   S-Adenosyl-L-homocysteine + H2O <-> Adenosine + L-homocysteine  (cytosol)
   Genes: WP_000158727.1 or WP_000233717.1 or SMSK564_RS10675 or SMSK564_RS12075 or WP_000844691.1
   MetaNetX MNXR578

4. O-Acetyl-L-homoserine acetate-lyase, EC 2.5.1.49
   O-Acetyl-L-homoserine + Reduced thioredoxin + thiosulfate(2-) <-> Acetate + H+ + L-homocysteine + Sulfite + Oxidized thioredoxin  (cytosol)
   Genes: SMSK564_RS06230
   MetaNetX MNXR93985

5. cysteine synthase (Thiosulfate), EC 2.5.1.47
   O-Acetyl-L-serine + Reduced thioredoxin + thiosulfate(2-) <-> Acetate + L-cysteine + H+ + Sulfite + Oxidized thioredoxin  (cytosol)
   Genes: SMSK564_RS10830
   MetaNetX MNXR82091

6. Cysteine Desulfhydrase, EC 4.4.1.1
   L-cysteine + H2O -> Hydrogen sulfide + Ammonium + Pyruvate  (cytosol)
   Genes: SMSK564_RS03655
   MetaNetX MNXR82085

7. O-acetylhomoserine (thiol)-lyase, EC 2.5.1.49
   O-Acetyl-L-homoserine + Hydrogen sulfide -> Acetate + H+ + L-homocysteine  (cytosol)
   Genes: 585203.3.659.peg
   MetaNetX MNXR30666

8. Cystathionine Beta-Synthase, EC 4.2.1.22
   L-homocysteine + L-serine -> L-cystathionine + H2O  (cytosol)
   Genes: 585203.3.1688_5.peg
   Rhea 10115; KEGG R01290; MetaNetX MNXR97019

9. cystathionine b-lyase, EC 4.4.1.8
   L-cystathionine + H2O -> L-homocysteine + Ammonium + Pyruvate  (cytosol)
   Genes: 585203.3.96_18.peg
   MetaNetX MNXR93712

10. 5-MethyltetrahydrofolateL-homocysteine S-methyltransferase, EC 2.1.1.13
   5-Methyltetrahydrofolate + L-homocysteine <-> H+ + L-methionine + 5,6,7,8-Tetrahydrofolate  (cytosol)
   MetaNetX MNXR3495

11. Methionine Adenosyltransferase, EC 2.5.1.6
   ATP + H2O + L-methionine -> S-Adenosyl-L-methionine + phosphate + Diphosphate  (cytosol)
   Genes: SMSK564_RS05720
   Rhea 21083; KEGG R00177; MetaNetX MNXR101407

12. L-methionine-S-oxide reductase, reversible, EC 1.8.4.13, 1.8.4.14
   L-Methionine Sulfoxide + Reduced thioredoxin <-> H2O + L-methionine + Oxidized thioredoxin  (cytosol)
   Genes: SMSK564_RS04085 or SMSK564_RS03600
   MetaNetX MNXR83306

13. 5 methyltetrahydropteroyltriglutamate homocysteine S methyltransferase, EC 2.1.1.14
   5 Methyltetrahydropteroyltri L glutamate + L-homocysteine -> L-methionine + Tetrahydropteroyltri L glutamate  (cytosol)
   Genes: 585203.3.2004_18.peg
   MetaNetX MNXR7613

14. 3-sulfolactate bisulfite-lyase
   3-Sulfolactate <-> H+ + Pyruvate + Sulfite  (cytosol)
   Genes: WP_000157152.1 or WP_000365360.1 or SMSK564_RS05095

15. O-succinylhomoserine lyase reversible, EC 4.2.99.9
   L-cysteine + O-Succinyl-L-homoserine <-> L-cystathionine + H+ + Succinate  (cytosol)
   Genes: WP_000031955.1 or SMSK564_RS03480
   MetaNetX MNXR15065

16. cysteine synthase, EC 2.5.1.47
   O-Acetyl-L-serine + Hydrogen sulfide -> Acetate + L-cysteine + H+  (cytosol)
   Genes: 585203.3.1688_5.peg
   MetaNetX MNXR30965

17. O-Acetyl-L-homoserine succinate-lyase (adding cysteine), EC 2.5.1.48
   O-Acetyl-L-homoserine + L-cysteine -> Acetate + L-cystathionine + H+  (cytosol)
   Genes: 585203.3.55.peg
   MetaNetX MNXR79604

18. O-succinylhomoserine lyase (H2S), irreversible, EC 4.2.99.9
   Hydrogen sulfide + O-Succinyl-L-homoserine -> H+ + L-homocysteine + Succinate  (cytosol)
   Genes: SMSK564_RS06230
   MetaNetX MNXR32404

19. S-adenosylhomocysteine nucleosidase reversible, EC 3.2.2.9
   S-Adenosyl-L-homocysteine + H2O <-> Adenine + S-Ribosyl-L-homocysteine  (cytosol)
   Genes: SMSK564_RS05310 and SMSK564_RS05310
   MetaNetX MNXR579

20. S-ribosylhomocysteine cleavage enzyme, EC 4.4.1.21
   S-Ribosyl-L-homocysteine -> 4,5-dihydroxy-2,3-pentanedione + L-homocysteine  (cytosol)
   Genes: SMSK564_RS11530 or WP_000032549.1
   MetaNetX MNXR4623

21. homoserine O-succinyltransferase, EC 2.3.1.46
   L-homoserine + Succinyl-CoA -> CoA + O-Succinyl-L-homoserine  (cytosol)
   Genes: 585203.3.1.peg
   MetaNetX MNXR3051

22. O-succinylhomoserine lyase (elimination)
   H2O + O-Succinyl-L-homoserine -> 2-Oxobutanoate + H+ + Ammonium + Succinate  (cytosol)
   Genes: SMSK564_RS03480 or WP_000031955.1

23. 3-Mercaptolactate:NAD+ Oxidoreductase, EC 1.1.1.27
   3-Mercaptolactate + NAD+ <-> H+ + 3-mercaptopyruvate + NADH  (cytosol)
   Genes: WP_000204727.1 or SMSK564_RS06245
   MetaNetX MNXR69411

24. Serine acetyltransferase (EC 2.3.1.30)
   Acetyl-CoA + L-serine -> O-Acetyl-L-serine + CoA  (cytosol)
   Genes: 585203.3.1531_3.peg or 585203.3.2007_1.peg
   MetaNetX MNXR4808

25. L-Serine Ammonia-Lyase Ec:4.3.1.17
   L-serine -> Ammonium + Pyruvate  (cytosol)
   Genes: SMSK564_RS10445 and SMSK564_RS10440
   MetaNetX MNXR84190

Subsystem: Methionine and cysteine metabolism